# Microbial metabolism in diverse environments - Bacillus megaterium NBRC 15308 = ATCC 14581 (part 1 of 2)
KEGG pathway bmeg01120
Organism: Bacillus megaterium NBRC 15308 = ATCC 14581 (Prokaryotes > Bacteria > Bacilli > Priestia)
Projected from a reference pathway through KEGG orthologs, so not all of it need apply to this organism.
Class: Pathway map

## Pentose phosphate pathway (Pentose phosphate cycle) (module M00004, complete in this genome)
Step 1: beta-D-Glucose 6-phosphate <=> D-Glucono-1,5-lactone 6-phosphate. beta-D-Glucose 6-phosphate + NADP+ <=> D-Glucono-1,5-lactone 6-phosphate + NADPH + H+ (R02736, EC 1.1.1.363, 1.1.1.49). Catalysed by glucose-6-phosphate 1-dehydrogenase: zwf (BG04_181), zwf (BG04_2204), zwf (BG04_3828), zwf (BG04_4256), zwf (BG04_5590). Alternatively: beta-D-Glucose 6-phosphate + NAD+ <=> D-Glucono-1,5-lactone 6-phosphate + NADH + H+ (R10907, EC 1.1.1.363). Catalysed by glucose-6-phosphate 1-dehydrogenase: zwf.
Step 2: D-Glucono-1,5-lactone 6-phosphate <=> 6-Phospho-D-gluconate. D-Glucono-1,5-lactone 6-phosphate + H2O <=> 6-Phospho-D-gluconate (R02035, EC 3.1.1.31). Catalysed by 6-phosphogluconolactonase: BG04_2595.
Step 3: 6-Phospho-D-gluconate <=> D-Ribulose 5-phosphate. 6-Phospho-D-gluconate + NADP+ <=> D-Ribulose 5-phosphate + CO2 + NADPH + H+ (R01528, EC 1.1.1.44). Catalysed by 6-phosphogluconate dehydrogenase: gnd (BG04_179), gnd (BG04_2205), gnd (BG04_3045), gnd (BG04_3630). Alternatively: 6-Phospho-D-gluconate + NAD+ <=> D-Ribulose 5-phosphate + CO2 + NADH + H+ (R10221, EC 1.1.1.343). Catalysed by 6-phosphogluconate dehydrogenase: gnd.
Step 4: D-Ribulose 5-phosphate <=> D-Xylulose 5-phosphate (R01529, EC 5.1.3.1). Catalysed by ribulose-phosphate 3-epimerase: rpe (BG04_1150).
Step 5: From the product of step 3: D-Ribulose 5-phosphate <=> D-Ribose 5-phosphate. D-Ribose 5-phosphate <=> D-Ribulose 5-phosphate (R01056, EC 5.3.1.6). Catalysed by ribose 5-phosphate isomerase A: rpiA (BG04_3316); ribose 5-phosphate isomerase B: rpiB (BG04_2156).
Step 6: D-Ribose 5-phosphate + D-Xylulose 5-phosphate <=> Sedoheptulose 7-phosphate + D-Glyceraldehyde 3-phosphate. Sedoheptulose 7-phosphate + D-Glyceraldehyde 3-phosphate <=> D-Ribose 5-phosphate + D-Xylulose 5-phosphate (R01641, EC 2.2.1.1). Catalysed by transketolase: tkt (BG04_1007), tkt (BG04_180).
Step 7: Sedoheptulose 7-phosphate + D-Glyceraldehyde 3-phosphate <=> D-Erythrose 4-phosphate + D-Fructose 6-phosphate (R08575, EC 2.2.1.2). Catalysed by transaldolase: fsa (BG04_178), fsa (BG04_2168), fsa (BG04_4183), fsa (BG04_4698).
Step 8: D-Erythrose 4-phosphate + D-Xylulose 5-phosphate <=> D-Fructose 6-phosphate + D-Glyceraldehyde 3-phosphate. D-Fructose 6-phosphate + D-Glyceraldehyde 3-phosphate <=> D-Erythrose 4-phosphate + D-Xylulose 5-phosphate (R01067, EC 2.2.1.1). Catalysed by transketolase: tkt.
Step 9: D-Fructose 6-phosphate <=> alpha-D-Glucose 6-phosphate. alpha-D-Glucose 6-phosphate <=> D-Fructose 6-phosphate (R13199, EC 5.3.1.9). Catalysed by glucose-6-phosphate isomerase: pgi (BG04_1925).
Step 10: alpha-D-Glucose 6-phosphate <=> beta-D-Glucose 6-phosphate (R02739, EC 5.3.1.9). Catalysed by glucose-6-phosphate isomerase: pgi.

## Catechol meta-cleavage, catechol => acetyl-CoA / 4-methylcatechol => propanoyl-CoA (module M00569, complete in this genome)
Step 1: Catechol <=> 2-Hydroxymuconate semialdehyde. Catechol + Oxygen <=> 2-Hydroxymuconate semialdehyde (R00816, EC 1.13.11.2). Catalysed by catechol 2,3-dioxygenase: BG04_893.
Step 2: 2-Hydroxymuconate semialdehyde <=> 2-Hydroxymuconate. 2-Hydroxymuconate semialdehyde + NAD+ + H2O <=> 2-Hydroxymuconate + NADH + H+ (R02762, EC 1.2.1.85). Catalysed by aminomuconate-semialdehyde/2-hydroxymuconate-6-semialdehyde dehydrogenase: BG04_464.
Step 3: 2-Hydroxymuconate <=> gamma-Oxalocrotonate (R03966, EC 5.3.2.6). Catalysed by 4-oxalocrotonate tautomerase: BG04_2190, dmpI (BG04_459).
Step 4: gamma-Oxalocrotonate <=> 2-Hydroxy-2,4-pentadienoate. gamma-Oxalocrotonate <=> 2-Hydroxy-2,4-pentadienoate + CO2 (R02602, EC 4.1.1.77). Catalysed by 2-oxo-3-hexenedioate decarboxylase: BG04_460.
Step 5: 2-Hydroxy-2,4-pentadienoate <=> 4-Hydroxy-2-oxopentanoate. 2-Hydroxy-2,4-pentadienoate + H2O <=> 4-Hydroxy-2-oxopentanoate (R02601, EC 4.2.1.80). Catalysed by 2-keto-4-pentenoate hydratase: BG04_463.
Step 6: 4-Hydroxy-2-oxopentanoate <=> Pyruvate + Acetaldehyde. Acetaldehyde + Pyruvate <=> 4-Hydroxy-2-oxopentanoate (R00750, EC 4.1.3.39). Catalysed by 4-hydroxy 2-oxovalerate aldolase: BG04_4046, dmpG (BG04_461).
Step 7: Acetaldehyde <=> Acetyl-CoA. Acetaldehyde + CoA + NAD+ <=> Acetyl-CoA + NADH + H+ (R00228, EC 1.2.1.10). Catalysed by acetaldehyde dehydrogenase: BG04_462.
Step 8: New starting compound: 4-Methylcatechol <=> 2-Hydroxy-5-methyl-cis,cis-muconic semialdehyde. 4-Methylcatechol + Oxygen <=> 2-Hydroxy-5-methyl-cis,cis-muconic semialdehyde (R05295, EC 1.13.11.2). Catalysed by catechol 2,3-dioxygenase: BG04_893.
Step 9: 2-Hydroxy-5-methyl-cis,cis-muconic semialdehyde <=> 2-Hydroxy-5-methyl-cis,cis-muconate. 2-Hydroxy-5-methyl-cis,cis-muconic semialdehyde + NAD+ + H2O <=> 2-Hydroxy-5-methyl-cis,cis-muconate + NADH + H+ (R05353, EC 1.2.1.85). Catalysed by aminomuconate-semialdehyde/2-hydroxymuconate-6-semialdehyde dehydrogenase: BG04_464.
Step 10: 2-Hydroxy-5-methyl-cis,cis-muconate <=> 2-Oxo-5-methyl-cis-muconate (R05389, EC 5.3.2.6). Catalysed by 4-oxalocrotonate tautomerase: BG04_2190, dmpI.
Step 11: 2-Oxo-5-methyl-cis-muconate <=> 2-Hydroxy-cis-hex-2,4-dienoate. 2-Oxo-5-methyl-cis-muconate <=> 2-Hydroxy-cis-hex-2,4-dienoate + CO2 (R05374, EC 4.1.1.77). Catalysed by 2-oxo-3-hexenedioate decarboxylase: BG04_460.
Step 12: 2-Hydroxy-cis-hex-2,4-dienoate <=> 4-Hydroxy-2-oxohexanoic acid. Reaction R05864. No gene is listed for this step.
Step 13: 4-Hydroxy-2-oxohexanoic acid <=> Pyruvate + Propanal. Reaction R05298. No gene is listed for this step.
Step 14: Propanal <=> Propanoyl-CoA. Reaction R09097. No gene is listed for this step.

## Formaldehyde assimilation, ribulose monophosphate pathway (module M00345, complete in this genome)
Step 1: D-Ribulose 5-phosphate + Formaldehyde <=> D-arabino-Hex-3-ulose 6-phosphate (R05338, EC 4.1.2.43). Catalysed by 3-hexulose-6-phosphate synthase: hxlA (BG04_3186), hxlA (BG04_3830), hxlA (BG04_4896), BG04_5472, hxlA (BG04_5588), hxlA (BG04_5930).
Step 2: D-arabino-Hex-3-ulose 6-phosphate <=> D-Fructose 6-phosphate (R05339, EC 5.3.1.27). Catalysed by 6-phospho-3-hexuloisomerase: hxlB (BG04_3185), hxlB (BG04_5471), hxlB (BG04_5931).
Step 3: D-Fructose 6-phosphate <=> D-Fructose 1,6-bisphosphate. ATP + D-Fructose 6-phosphate <=> ADP + D-Fructose 1,6-bisphosphate (R00756, EC 2.7.1.11). Catalysed by 6-phosphofructokinase 1: pfkA (BG04_907).
Step 4: D-Fructose 1,6-bisphosphate <=> D-Glyceraldehyde 3-phosphate. D-Fructose 1,6-bisphosphate <=> Glycerone phosphate + D-Glyceraldehyde 3-phosphate (R01068, EC 4.1.2.13). Catalysed by fructose-bisphosphate aldolase, class II: fba (BG04_2169).

## Assimilatory sulfate reduction, sulfate => H2S (module M00176, complete in this genome)
Step 1: Sulfate <=> Adenylyl sulfate. ATP + Sulfate <=> Diphosphate + Adenylyl sulfate (R00529, EC 2.7.7.4). Catalysed by sulfate adenylyltransferase: sat (BG04_1918).
Step 2: Adenylyl sulfate <=> 3'-Phosphoadenylyl sulfate. ATP + Adenylyl sulfate <=> ADP + 3'-Phosphoadenylyl sulfate (R00509, EC 2.7.1.25). Catalysed by adenylylsulfate kinase: cysC (BG04_1917).
Step 3: 3'-Phosphoadenylyl sulfate <=> Sulfite. Thioredoxin + 3'-Phosphoadenylyl sulfate <=> Thioredoxin disulfide + Sulfite + Adenosine 3',5'-bisphosphate (R02021, EC 1.8.4.8). Catalysed by phosphoadenosine phosphosulfate reductase: BG04_1920.
Step 4: Sulfite <=> Hydrogen sulfide. Hydrogen sulfide + 3 NADP+ + 3 H2O <=> Sulfite + 3 NADPH + 3 H+ (R00858, EC 1.8.1.2). Catalysed by sulfite reductase (NADPH) flavoprotein alpha-component: BG04_31; sulfite reductase (NADPH) hemoprotein beta-component: cysI (BG04_30), cysI (BG04_4131).

## Assimilatory nitrate reduction, nitrate => ammonia (module M00531, complete in this genome)
Step 1: Nitrate <=> Nitrite. Nitrite + Acceptor + H2O <=> Nitrate + Reduced acceptor (R00798, EC 1.7.99.-). Catalysed by assimilatory nitrate reductase catalytic subunit: BG04_3072.
Step 2: Nitrite <=> Ammonia. Ammonia + 3 NAD+ + 2 H2O <=> Nitrite + 3 NADH + 3 H+ (R00787, EC 1.7.1.4). Catalysed by nitrite reductase [NAD(P)H] small subunit: nirD (BG04_3456); nitrite reductase [NAD(P)H] large subunit: nirB (BG04_3071), nirB (BG04_3455). Alternatively: Ammonia + 3 NADP+ + 2 H2O <=> Nitrite + 3 NADPH + 3 H+ (R00789, EC 1.7.1.4). Catalysed by nitrite reductase [NAD(P)H] small subunit: nirD; nitrite reductase [NAD(P)H] large subunit: nirB.

## Phosphate acetyltransferase-acetate kinase pathway, acetyl-CoA => acetate (module M00579, complete in this genome)
Step 1: Acetyl-CoA <=> Acetyl phosphate. Acetyl-CoA + Orthophosphate <=> CoA + Acetyl phosphate (R00230, EC 2.3.1.8). Catalysed by phosphate acetyltransferase: pta (BG04_2196).
Step 2: Acetyl phosphate <=> Acetate. ATP + Acetate <=> ADP + Acetyl phosphate (R00315, EC 2.7.2.1). Catalysed by acetate kinase: ackA (BG04_1784).

## CAM (Crassulacean acid metabolism), dark (module M00168, complete in this genome)
Step 1: Phosphoenolpyruvate + CO2 <=> Oxaloacetate. Orthophosphate + Oxaloacetate <=> H2O + Phosphoenolpyruvate + CO2 (R00345, EC 4.1.1.31). Catalysed by phosphoenolpyruvate carboxylase: BG04_3106.
Step 2: Oxaloacetate <=> (S)-Malate. (S)-Malate + NAD+ <=> Oxaloacetate + NADH + H+ (R00342, EC 1.1.1.37). Catalysed by malate dehydrogenase: mdh (BG04_1759).

## Reductive pentose phosphate cycle (Calvin cycle) (module M00165, partly present)
Step 1: CO2 + D-Ribulose 1,5-bisphosphate <=> 3-Phospho-D-glycerate. Reaction R00024. No gene is listed for this step.
Step 2: 3-Phospho-D-glycerate <=> 3-Phospho-D-glyceroyl phosphate. ATP + 3-Phospho-D-glycerate <=> ADP + 3-Phospho-D-glyceroyl phosphate (R01512, EC 2.7.2.3). Catalysed by phosphoglycerate kinase: pgk (BG04_2042).
Step 3: 3-Phospho-D-glyceroyl phosphate <=> D-Glyceraldehyde 3-phosphate. D-Glyceraldehyde 3-phosphate + Orthophosphate + NAD+ <=> 3-Phospho-D-glyceroyl phosphate + NADH + H+ (R01061, EC 1.2.1.12, 1.2.1.59). Catalysed by glyceraldehyde 3-phosphate dehydrogenase (phosphorylating): gap (BG04_2043); glyceraldehyde-3-phosphate dehydrogenase (NAD(P)+) (phosphorylating): gap (BG04_1751). Alternatively: D-Glyceraldehyde 3-phosphate + Orthophosphate + NADP+ <=> 3-Phospho-D-glyceroyl phosphate + NADPH + H+ (R01063, EC 1.2.1.59). Catalysed by glyceraldehyde-3-phosphate dehydrogenase (NAD(P)+) (phosphorylating): gap.
Step 4: D-Glyceraldehyde 3-phosphate <=> Glycerone phosphate (R01015, EC 5.3.1.1). Catalysed by triosephosphate isomerase (TIM): tpiA (BG04_2041).
Step 5: D-Glyceraldehyde 3-phosphate + Glycerone phosphate <=> D-Fructose 1,6-bisphosphate. Reaction R01068 (fba), as in step 4 of module M00345.
Step 6: D-Fructose 1,6-bisphosphate <=> D-Fructose 6-phosphate. D-Fructose 1,6-bisphosphate + H2O <=> D-Fructose 6-phosphate + Orthophosphate (R00762, EC 3.1.3.11). Catalysed by fructose-1,6-bisphosphatase III: fbp (BG04_312).
Step 7: D-Fructose 6-phosphate + D-Glyceraldehyde 3-phosphate <=> D-Erythrose 4-phosphate + D-Xylulose 5-phosphate. Reaction R01067 (tkt), as in step 8 of module M00004.
Step 8: D-Erythrose 4-phosphate + Glycerone phosphate <=> Sedoheptulose 1,7-bisphosphate. Sedoheptulose 1,7-bisphosphate <=> Glycerone phosphate + D-Erythrose 4-phosphate (R01829, EC 4.1.2.13). Catalysed by fructose-bisphosphate aldolase, class II: fba.
Step 9: From the product of step 7: D-Erythrose 4-phosphate + D-Fructose 6-phosphate <=> Sedoheptulose 7-phosphate + D-Glyceraldehyde 3-phosphate. Reaction R08575 (fsa), as in step 7 of module M00004.
Step 10: From the product of step 8: Sedoheptulose 1,7-bisphosphate <=> Sedoheptulose 7-phosphate. Reaction R01845. No gene is listed for this step.
Step 11: Sedoheptulose 7-phosphate + D-Glyceraldehyde 3-phosphate <=> D-Ribose 5-phosphate + D-Xylulose 5-phosphate. Reaction R01641 (tkt), as in step 6 of module M00004.
Step 12: D-Ribose 5-phosphate <=> D-Ribulose 5-phosphate. Reaction R01056 (rpiA, rpiB), as in step 5 of module M00004.
Step 13: From the product of step 11: D-Xylulose 5-phosphate <=> D-Ribulose 5-phosphate. Reaction R01529 (rpe), as in step 4 of module M00004.
Step 14: D-Ribulose 5-phosphate <=> D-Ribulose 1,5-bisphosphate. Reaction R01523. No gene is listed for this step.

## Reductive citrate cycle (Arnon-Buchanan cycle) (module M00173, partly present)
Step 1: Acetyl-CoA <=> Pyruvate. 2 Reduced ferredoxin + Acetyl-CoA + CO2 + 2 H+ <=> 2 Oxidized ferredoxin + Pyruvate + CoA (R01196, EC 1.2.7.11). Catalysed by 2-oxoglutarate/2-oxoacid ferredoxin oxidoreductase subunit alpha: BG04_1031; 2-oxoglutarate/2-oxoacid ferredoxin oxidoreductase subunit beta: BG04_1030.
Step 2: Pyruvate <=> Phosphoenolpyruvate. Reaction R00199 or R00206. No gene is listed for this step.
Step 3: Phosphoenolpyruvate <=> Oxaloacetate. Reaction R00345 (BG04_3106), as in step 1 of module M00168.
Alternative to steps 2-3: Pyruvate <=> Oxaloacetate. ATP + Pyruvate + HCO3- <=> ADP + Orthophosphate + Oxaloacetate (R00344, EC 6.4.1.1). Catalysed by pyruvate carboxylase: pyc (BG04_3663).
Step 4: Oxaloacetate <=> (S)-Malate. Reaction R00342 (mdh), as in step 2 of module M00168.
Step 5: (S)-Malate <=> Fumarate. (S)-Malate <=> Fumarate + H2O (R01082, EC 4.2.1.2). Catalysed by fumarate hydratase, class I: BG04_2678; fumarate hydratase, class II: fumC (BG04_4690).
Step 6: Fumarate <=> Succinate. Quinone + Succinate <=> Hydroquinone + Fumarate (R02164, EC 1.3.5.1). Catalysed by succinate dehydrogenase flavoprotein subunit: sdhA (BG04_1715); succinate dehydrogenase iron-sulfur subunit: BG04_1714; succinate dehydrogenase cytochrome b subunit: sdhC (BG04_1716).
Step 7: Succinate <=> Succinyl-CoA. ATP + Succinate + CoA <=> ADP + Orthophosphate + Succinyl-CoA (R00405, EC 6.2.1.5). Catalysed by succinyl-CoA synthetase alpha subunit: sucD (BG04_1121); succinyl-CoA synthetase beta subunit: sucC (BG04_1122).
Step 8: Succinyl-CoA <=> 2-Oxoglutarate. 2 Reduced ferredoxin + Succinyl-CoA + CO2 + 2 H+ <=> 2 Oxidized ferredoxin + 2-Oxoglutarate + CoA (R01197, EC 1.2.7.11, 1.2.7.3). Catalysed by 2-oxoglutarate/2-oxoacid ferredoxin oxidoreductase subunit alpha: BG04_1031; 2-oxoglutarate/2-oxoacid ferredoxin oxidoreductase subunit beta: BG04_1030.
Step 9: 2-Oxoglutarate <=> Isocitrate. Isocitrate + NADP+ <=> 2-Oxoglutarate + CO2 + NADPH + H+ (R00267, EC 1.1.1.42). Catalysed by isocitrate dehydrogenase: icd (BG04_1760).
Step 10: Isocitrate <=> cis-Aconitate. Isocitrate <=> cis-Aconitate + H2O (R01900, EC 4.2.1.3). Catalysed by aconitate hydratase: acnA (BG04_5008).
Step 11: cis-Aconitate <=> Citrate. Citrate <=> cis-Aconitate + H2O (R01325, EC 4.2.1.3). Catalysed by aconitate hydratase: acnA.
Step 12: Citrate <=> (3S)-Citryl-CoA. Reaction R01322. No gene is listed for this step.
Step 13: (3S)-Citryl-CoA <=> Oxaloacetate + Acetyl-CoA. Reaction R00354. No gene is listed for this step.

## Semi-phosphorylative Entner-Doudoroff pathway, gluconate => glycerate-3P (module M00308, partly present)
Step 1: D-Gluconic acid <=> 2-Dehydro-3-deoxy-D-gluconate. Reaction R01538. No gene is listed for this step.
Step 2: 2-Dehydro-3-deoxy-D-gluconate <=> 2-Dehydro-3-deoxy-6-phospho-D-gluconate. ATP + 2-Dehydro-3-deoxy-D-gluconate <=> ADP + 2-Dehydro-3-deoxy-6-phospho-D-gluconate (R01541, EC 2.7.1.45). Catalysed by 2-dehydro-3-deoxygluconokinase: BG04_3800, BG04_5476, BG04_584.
Step 3: 2-Dehydro-3-deoxy-6-phospho-D-gluconate <=> D-Glyceraldehyde 3-phosphate + Pyruvate (R05605, EC 4.1.2.14). Catalysed by 2-dehydro-3-deoxyphosphogluconate aldolase / (4S)-4-hydroxy-2-oxoglutarate aldolase: eda (BG04_5474), eda (BG04_583).
Step 4: D-Glyceraldehyde 3-phosphate <=> 3-Phospho-D-glyceroyl phosphate. Reaction R01061 (gap), as in step 3 of module M00165. Alternatively: Reaction R01063 (gap), as in step 3 of module M00165.
Step 5: 3-Phospho-D-glyceroyl phosphate <=> 3-Phospho-D-glycerate. Reaction R01512 (pgk), as in step 2 of module M00165.

## Methylcitrate cycle (module M00982, partly present)
Step 1: Oxaloacetate + Propanoyl-CoA <=> 2-Methylcitrate. 2-Methylcitrate + CoA <=> Propanoyl-CoA + Oxaloacetate + H2O (R00931, EC 2.3.3.5). Catalysed by 2-methylcitrate synthase: citZ (BG04_1761).
Step 2: 2-Methylcitrate <=> 2-Methyl-trans-aconitate. Reaction R11263. No gene is listed for this step.
Step 3: 2-Methyl-trans-aconitate <=> (Z)-But-2-ene-1,2,3-tricarboxylate. Reaction R11264. No gene is listed for this step.
Step 4: (Z)-But-2-ene-1,2,3-tricarboxylate <=> (2S,3R)-3-Hydroxybutane-1,2,3-tricarboxylate. (2S,3R)-3-Hydroxybutane-1,2,3-tricarboxylate <=> (Z)-But-2-ene-1,2,3-tricarboxylate + H2O (R04425, EC 4.2.1.99). Catalysed by aconitate hydratase A / 2-methylisocitrate dehydratase: acnA.
Step 5: (2S,3R)-3-Hydroxybutane-1,2,3-tricarboxylate <=> Succinate. (2S,3R)-3-Hydroxybutane-1,2,3-tricarboxylate <=> Pyruvate + Succinate (R00409, EC 4.1.3.30). Catalysed by isocitrate/methylisocitrate lyase: aceA (BG04_2926).
Step 6: Succinate <=> Fumarate. Reaction R02164 (sdhA, BG04_1714, sdhC), as in step 6 of module M00173.
Step 7: Fumarate <=> (S)-Malate. Reaction R01082 (BG04_2678, fumC), as in step 5 of module M00173.
Step 8: (S)-Malate <=> Oxaloacetate. Reaction R00342 (mdh), as in step 2 of module M00168. Alternatively: (S)-Malate + Quinone <=> Oxaloacetate + Hydroquinone (R00361, EC 1.1.5.4). Catalysed by malate dehydrogenase (quinone): mqo (BG04_5223), mqo (BG04_5382).

## Ectoine biosynthesis, aspartate => ectoine (module M00033, partly present)
Step 1: L-Aspartate <=> 4-Phospho-L-aspartate. ATP + L-Aspartate <=> ADP + 4-Phospho-L-aspartate (R00480, EC 2.7.2.4). Catalysed by aspartate kinase: BG04_1055, BG04_1718, BG04_4442.
Step 2: 4-Phospho-L-aspartate <=> L-Aspartate 4-semialdehyde. L-Aspartate 4-semialdehyde + Orthophosphate + NADP+ <=> 4-Phospho-L-aspartate + NADPH + H+ (R02291, EC 1.2.1.11). Catalysed by aspartate-semialdehyde dehydrogenase: asd (BG04_1056).
Step 3: L-Aspartate 4-semialdehyde <=> L-2,4-Diaminobutanoate. L-Glutamate + L-Aspartate 4-semialdehyde <=> 2-Oxoglutarate + L-2,4-Diaminobutanoate (R06977, EC 2.6.1.76). Catalysed by diaminobutyrate-2-oxoglutarate transaminase: BG04_987.
Step 4: L-2,4-Diaminobutanoate <=> N(gamma)-Acetyldiaminobutyrate. Reaction R06978. No gene is listed for this step.
Step 5: N(gamma)-Acetyldiaminobutyrate <=> Ectoine. Reaction R06979. No gene is listed for this step.

## Further reactions
Acetyl-CoA <=> Malonyl-CoA. ATP + Acetyl-CoA + HCO3- <=> ADP + Orthophosphate + Malonyl-CoA (R00742, EC 6.4.1.2). Catalysed by acetyl-CoA carboxylase, biotin carboxylase subunit: BG04_1208, accC (BG04_1378), accC (BG04_4866); acetyl-CoA carboxylase carboxyl transferase subunit alpha: accA (BG04_1766); acetyl-CoA carboxylase carboxyl transferase subunit beta: accD (BG04_1767); acetyl-CoA carboxylase biotin carboxyl carrier protein: yngHB (BG04_1207), accB (BG04_1379), accB (BG04_4867).
Propenoyl-CoA <=> Propanoyl-CoA. Propanoyl-CoA + NADP+ <=> Propenoyl-CoA + NADPH + H+ (R00919, EC 1.3.1.-). Catalysed by acrylyl-CoA reductase (NADPH): BG04_2832.
Propanoyl-CoA <=> (S)-Methylmalonyl-CoA. ATP + Propanoyl-CoA + HCO3- <=> ADP + Orthophosphate + (S)-Methylmalonyl-CoA (R01859, EC 6.4.1.3). Catalysed by propionyl-CoA carboxylase beta subunit: BG04_1343.
(S)-Methylmalonyl-CoA <=> (R)-Methylmalonyl-CoA. (R)-Methylmalonyl-CoA <=> (S)-Methylmalonyl-CoA (R02765, EC 5.1.99.1). Catalysed by methylmalonyl-CoA/ethylmalonyl-CoA epimerase: mce (BG04_1344).
(R)-Methylmalonyl-CoA <=> Succinyl-CoA (R00833, EC 5.4.99.2). Catalysed by methylmalonyl-CoA mutase: BG04_1353, BG04_1354.
Crotonoyl-CoA <=> (S)-3-Hydroxybutanoyl-CoA. (S)-3-Hydroxybutanoyl-CoA <=> Crotonoyl-CoA + H2O (R03026, EC 4.2.1.17). Catalysed by enoyl-CoA hydratase: BG04_1723.
(S)-3-Hydroxybutanoyl-CoA <=> Acetoacetyl-CoA. (S)-3-Hydroxybutanoyl-CoA + NAD+ <=> Acetoacetyl-CoA + NADH + H+ (R01975, EC 1.1.1.35). Catalysed by 3-hydroxyacyl-CoA dehydrogenase: BG04_1997.
Acetoacetyl-CoA <=> Acetyl-CoA. 2 Acetyl-CoA <=> CoA + Acetoacetyl-CoA (R00238, EC 2.3.1.16, 2.3.1.9). Catalysed by acetyl-CoA C-acetyltransferase: BG04_1324, BG04_2179, BG04_4744, BG04_4944; acetyl-CoA acyltransferase: BG04_1996.
Acetoacetyl-CoA <=> (R)-3-Hydroxybutanoyl-CoA. (R)-3-Hydroxybutanoyl-CoA + NADP+ <=> Acetoacetyl-CoA + NADPH + H+ (R01977, EC 1.1.1.36). Catalysed by acetoacetyl-CoA reductase: fabG (BG04_3530).
(R)-3-Hydroxybutanoyl-CoA <=> Crotonoyl-CoA. (R)-3-Hydroxybutanoyl-CoA <=> Crotonoyl-CoA + H2O (R03027, EC 4.2.1.55). Catalysed by 3-hydroxybutyryl-CoA dehydratase: BG04_1758, BG04_521.
(2S)-Ethylmalonyl-CoA <=> (2R)-Ethylmalonyl-CoA (R09979, EC 5.1.99.1). Catalysed by methylmalonyl-CoA/ethylmalonyl-CoA epimerase: mce.
Oxaloacetate + Acetyl-CoA <=> Citrate. Citrate + CoA <=> Acetyl-CoA + H2O + Oxaloacetate (R00351, EC 2.3.3.1, 2.3.3.5). Catalysed by citrate synthase: citZ, citA (BG04_5579).
Isocitrate <=> Oxalosuccinate. Isocitrate + NADP+ <=> Oxalosuccinate + NADPH + H+ (R01899, EC 1.1.1.42). Catalysed by isocitrate dehydrogenase: icd.
Oxalosuccinate <=> 2-Oxoglutarate. Oxalosuccinate <=> 2-Oxoglutarate + CO2 (R00268, EC 1.1.1.42). Catalysed by isocitrate dehydrogenase: icd.
2-Oxoglutarate <=> L-Glutamate. L-Glutamate + NADP+ + H2O <=> 2-Oxoglutarate + Ammonia + NADPH + H+ (R00248, EC 1.4.1.13, 1.4.1.4). Catalysed by glutamate dehydrogenase (NADP+): BG04_4022; glutamate synthase (NADPH) large chain: BG04_4402; glutamate synthase (NADPH) small chain: gltD (BG04_4403).
5-Aminopentanoate <=> 5-Oxopentanoate. 5-Aminopentanoate + 2-Oxoglutarate <=> 5-Oxopentanoate + L-Glutamate (R02274, EC 2.6.1.48). Catalysed by 4-aminobutyrate aminotransferase / (S)-3-amino-2-methylpropionate transaminase / 5-aminovalerate transaminase: gabT (BG04_997).
5-Oxopentanoate <=> Glutarate. 5-Oxopentanoate + NAD+ + H2O <=> Glutarate + NADH + H+ (R02401, EC 1.2.1.20). Catalysed by succinate-semialdehyde dehydrogenase / glutarate-semialdehyde dehydrogenase: BG04_3745, BG04_995.
L-Lysine <=> D-Lysine (R00460, EC 5.1.1.10). Catalysed by amino-acid racemase: BG04_494.
Glycine <=> L-Serine. 5,10-Methylenetetrahydrofolate + Glycine + H2O <=> Tetrahydrofolate + L-Serine (R00945, EC 2.1.2.1). Catalysed by glycine hydroxymethyltransferase: BG04_2154.
Hydroxypyruvate <=> D-Glycerate. D-Glycerate + NAD+ <=> Hydroxypyruvate + NADH + H+ (R01388, EC 1.1.1.26). Catalysed by glyoxylate reductase: BG04_1966, BG04_399.
D-Glycerate <=> 2-Phospho-D-glycerate. D-Glycerate + ATP <=> 2-Phospho-D-glycerate + ADP (R08572, EC 2.7.1.165). Catalysed by glycerate 2-kinase: BG04_5249.
2-Phospho-D-glycerate <=> Phosphoenolpyruvate. 2-Phospho-D-glycerate <=> Phosphoenolpyruvate + H2O (R00658, EC 4.2.1.11). Catalysed by enolase 1/2/3: eno (BG04_2039).
2-(1,2-Epoxy-1,2-dihydrophenyl)acetyl-CoA <=> 2-Oxepin-2(3H)-ylideneacetyl-CoA (R09837, EC 5.3.3.18). Catalysed by 2-(1,2-epoxy-1,2-dihydrophenyl)acetyl-CoA isomerase: BG04_4737.
3-Oxo-5,6-dehydrosuberyl-CoA <=> 5-Carboxy-2-pentenoyl-CoA. 3-Oxo-5,6-dehydrosuberyl-CoA + CoA <=> 5-Carboxy-2-pentenoyl-CoA + Acetyl-CoA (R09839, EC 2.3.1.223). Catalysed by 2-(1,2-epoxy-1,2-dihydrophenyl)acetyl-CoA isomerase: BG04_4737.
(3S)-3-Hydroxyadipyl-CoA <=> 3-Oxoadipyl-CoA. (3S)-3-Hydroxyadipyl-CoA + NAD+ <=> 3-Oxoadipyl-CoA + NADH + H+ (R06941, EC 1.1.1.157). Catalysed by 3-hydroxybutyryl-CoA dehydrogenase: BG04_2178, BG04_4730.
3-Oxoadipyl-CoA <=> Succinyl-CoA. Succinyl-CoA + Acetyl-CoA <=> CoA + 3-Oxoadipyl-CoA (R00829, EC 2.3.1.16). Catalysed by acetyl-CoA acyltransferase: BG04_1996.
Acetate <=> Acetyl-CoA. ATP + Acetate + CoA <=> AMP + Diphosphate + Acetyl-CoA (R00235, EC 6.2.1.1). Catalysed by acetyl-CoA synthetase: BG04_1802, BG04_4837.
Formate + Tetrahydrofolate <=> 10-Formyltetrahydrofolate. Tetrahydrofolate + Formate + ATP <=> ADP + Orthophosphate + 10-Formyltetrahydrofolate (R00943, EC 6.3.4.3). Catalysed by formate--tetrahydrofolate ligase: BG04_4283.
10-Formyltetrahydrofolate <=> 5,10-Methenyltetrahydrofolate. 5,10-Methenyltetrahydrofolate + H2O <=> 10-Formyltetrahydrofolate + H+ (R01655, EC 3.5.4.9). Catalysed by methylenetetrahydrofolate dehydrogenase (NADP+) / methenyltetrahydrofolate cyclohydrolase: BG04_4407.
5,10-Methenyltetrahydrofolate <=> 5,10-Methylenetetrahydrofolate. 5,10-Methylenetetrahydrofolate + NADP+ <=> 5,10-Methenyltetrahydrofolate + NADPH (R01220, EC 1.5.1.5). Catalysed by methylenetetrahydrofolate dehydrogenase (NADP+) / methenyltetrahydrofolate cyclohydrolase: BG04_4407.
5,10-Methylenetetrahydrofolate <=> 5-Methyltetrahydrofolate. 5-Methyltetrahydrofolate + NAD+ <=> 5,10-Methylenetetrahydrofolate + NADH + H+ (R07168, EC 1.5.1.54). Catalysed by methionine synthase / methylenetetrahydrofolate reductase (NADH): BG04_3589.
Cadaverine <=> 5-Aminopentanal. Cadaverine + 2-Oxoglutarate <=> 5-Aminopentanal + L-Glutamate (R12214, EC 2.6.1.82). Catalysed by putrescine aminotransferase: BG04_3159.
(2R)-O-Phospho-3-sulfolactate <=> (2R)-3-Sulfolactate. (2R)-O-Phospho-3-sulfolactate + H2O <=> (2R)-3-Sulfolactate + Orthophosphate (R05789, EC 3.1.3.71). Catalysed by 2-phosphosulfolactate phosphatase: BG04_4734.
(2R)-3-Sulfolactate <=> 3-Sulfopyruvate. (2R)-3-Sulfolactate + NAD+ <=> 3-Sulfopyruvate + NADH + H+ (R07136, EC 1.1.1.37). Catalysed by malate dehydrogenase: mdh.
D-Galactonate <=> 2-Dehydro-3-deoxy-D-galactonate. D-Galactonate <=> 2-Dehydro-3-deoxy-D-galactonate + H2O (R03033, EC 4.2.1.6). Catalysed by galactonate dehydratase: BG04_582.
Ascorbate <=> L-Ascorbate 6-phosphate. Protein N(pi)-phospho-L-histidine + Ascorbate <=> Protein histidine + L-Ascorbate 6-phosphate (R07671, EC 2.7.1.194). Catalysed by ascorbate PTS system EIIB component: BG04_3312; ascorbate PTS system EIIC component: BG04_3313.
L-Ribulose 5-phosphate <=> D-Xylulose 5-phosphate (R05850, EC 5.1.3.4). Catalysed by L-ribulose-5-phosphate 4-epimerase: BG04_416.
3-Oxopropanoate <=> Acetyl-CoA. 3-Oxopropanoate + CoA + NAD+ <=> Acetyl-CoA + CO2 + NADH + H+ (R00705, EC 1.2.1.18, 1.2.1.27). Catalysed by malonate-semialdehyde dehydrogenase (acetylating) / methylmalonate-semialdehyde dehydrogenase: mmsA (BG04_1335), mmsA (BG04_2784), mmsA (BG04_3971).
3-Oxopropanoate <=> Acetyl-CoA. 3-Oxopropanoate + CoA + NADP+ <=> Acetyl-CoA + CO2 + NADPH + H+ (R00706, EC 1.2.1.18). Catalysed by malonate-semialdehyde dehydrogenase (acetylating) / methylmalonate-semialdehyde dehydrogenase: mmsA.
Oxaloacetate <=> Phosphoenolpyruvate. ATP + Oxaloacetate <=> ADP + Phosphoenolpyruvate + CO2 (R00341, EC 4.1.1.49). Catalysed by phosphoenolpyruvate carboxykinase (ATP): pckA (BG04_1853).
Ectoine <=> N(alpha)-Acetyl-L-2,4-diaminobutyrate. Ectoine + H2O <=> N(alpha)-Acetyl-L-2,4-diaminobutyrate (R09800, EC 3.5.4.44). Catalysed by ectoine hydrolase: BG04_5939.
Acetaldehyde <=> Acetate. Acetaldehyde + NAD+ + H2O <=> Acetate + NADH + H+ (R00710, EC 1.2.1.3). Catalysed by aldehyde dehydrogenase (NAD+): BG04_287, BG04_3855, BG04_4339, BG04_4449.
Glycolate <=> Glyoxylate. Glycolate + Oxygen <=> Glyoxylate + Hydrogen peroxide (R00475, EC 1.1.3.15). Catalysed by glycolate dehydrogenase FAD-linked subunit: glcD (BG04_5103), BG04_5399; glycolate dehydrogenase FAD-binding subunit: BG04_5401; glycolate dehydrogenase iron-sulfur subunit: BG04_5102, BG04_5400.
Glycolate <=> Glyoxylate. Glycolate + Acceptor <=> Glyoxylate + Reduced acceptor (R00476, EC 1.1.99.14). Catalysed by glycolate dehydrogenase FAD-linked subunit: glcD, BG04_5399; glycolate dehydrogenase FAD-binding subunit: BG04_5401; glycolate dehydrogenase iron-sulfur subunit: BG04_5102, BG04_5400.
Glycolate <=> Glyoxylate. Glycolate + NAD+ <=> Glyoxylate + NADH + H+ (R00717, EC 1.1.1.26). Catalysed by glyoxylate reductase: BG04_1966, BG04_399.
Succinate <=> Succinyl-CoA. Succinyl-CoA + Acetate <=> Acetyl-CoA + Succinate (R10343, EC 2.8.3.18). Catalysed by succinyl-CoA:acetate CoA-transferase: BG04_5186.
(S)-Malate <=> Glyoxylate. (S)-Malate + CoA <=> Acetyl-CoA + H2O + Glyoxylate (R00472, EC 2.3.3.9). Catalysed by malate synthase: glcB (BG04_5398).
Pyruvate <=> Phosphoenolpyruvate. ATP + Pyruvate <=> ADP + Phosphoenolpyruvate (R00200, EC 2.7.1.40). Catalysed by pyruvate kinase: pyk (BG04_1765).
Phosphoenolpyruvate <=> 3-Phosphonopyruvate (R00661, EC 5.4.2.9). Catalysed by phosphoenolpyruvate phosphomutase: aepX (BG04_3078).
